One subsystem of 1170318.3 (emmamglass/PATHGENN), a genome-scale metabolic model of Cutibacterium avidum 44067: 10 reactions and 11 genes.
The model file names no subsystems; reactions are grouped by the subsystem or pathway that their identifiers have in BiGG, VMH, KEGG or MetaCyc, so a group may be only a fragment of its pathway.
The model names genes by KEGG entries, such as tdf:H9L22_12865. These are probably homologs, not this organism's own genes.

1. 5-amino-6-(5-phosphoribitylamino)uracil phosphatase, EC 3.1.3.-, 3.1.3.104
   5-Amino-6--5-phosphoribitylaminouracil + H2O -> 4--1-D-Ribitylamino-5-aminouracil + Phosphate  (cytosol)
   Genes: tdf:H9L22_12865 or lef:LJPFL01_1402 or erm:EYR00_04730 or blut:EW640_12770

2. 5-amino-6-(D-ribitylamino)uracil butanedionetransferase, EC 2.5.1.78
   3-4-dihydroxy-2-butanone4-phosphate + 4--1-D-Ribitylamino-5-aminouracil -> 6-7-Dimethyl-8--1-D-ribityllumazine + 2 H2O + Phosphate + H+  (cytosol)
   Genes: pra:PALO_02215

3. 6,7-Dimethyl-8-(1-D-ribityl)lumazine:6,7-dimethyl-8-(1-D-ribityl), EC 2.5.1.9
   H+ + 2 6-7-Dimethyl-8--1-D-ribityllumazine -> Riboflavin + 4--1-D-Ribitylamino-5-aminouracil  (cytosol)
   Genes: pra:PALO_02205

4. ATP:riboflavin 5'-phosphotransferase, EC 2.7.1.26
   Riboflavin + ATP <-> FMN + ADP  (cytosol)
   Genes: pra:PALO_03560 or pra:PALO_10240 or sbr:SY1_23010

5. ATP:FMN adenylyltransferase, EC 2.7.7.2
   ATP + FMN -> PPi + FAD  (cytosol)
   Genes: pra:PALO_03560 or sbr:SY1_23010

6. Fmn Hydrolase, EC 3.1.3.-, 3.1.3.102, 3.1.3.2
   H2O + FMN -> Phosphate + H+ + Riboflavin  (cytosol)
   Genes: pra:PALO_10240 or lef:LJPFL01_1402 or erm:EYR00_04730

7. 3,4-Dihydroxy-2-butanone 4-phosphate synthase, EC 4.1.99.12
   D-Ribulose5-phosphate -> Formate + H+ + 3-4-dihydroxy-2-butanone4-phosphate  (cytosol)
   Genes: pra:PALO_02210

8. GTP 7,8-8,9-dihydrolase (diphosphate-forming), EC 3.5.4.25
   3 H2O + GTP -> 2,5-Diamino-6-(5'-phosphoribosylamino)-4-pyrimidineone + PPi + Formate + 3 H+  (cytosol)
   Genes: pra:PALO_02210

9. 2,5-Diamino-6-hydroxy-4-(5-phosphoribosylamino)-pyrimidine 2-aminohydrolase, EC 3.5.4.26
   H2O + H+ + 2,5-Diamino-6-(5'-phosphoribosylamino)-4-pyrimidineone -> 5-Amino-6--5-phosphoribosylaminouracil + NH3  (cytosol)
   Genes: pra:PALO_02200

10. 5-Amino-6-(5-Phosphoribitylamino)Uracil:Nadp+ 1'-Oxidoreductase, EC 1.1.1.193
   NADP + 5-Amino-6--5-phosphoribitylaminouracil <-> NADPH + H+ + 5-Amino-6--5-phosphoribosylaminouracil  (cytosol)
   Genes: pra:PALO_02200

Subsystem: Riboflavin metabolism